One subsystem of AGORA2 Staphylococcus aureus M0334, a genome-scale metabolic model of Staphylococcus aureus M0334, version 2.01: 11 reactions and 10 genes.

1. acyl-carrier protein synthase, EC 2.7.8.7
   apoprotein + CoA -> acyl carrier protein + H+ + adenosine 3,5-bismonophosphate(4-)  (cytosol)
   Genes: UGS_RS04895

2. 3-methyl-2-oxobutanoate hydroxymethyltransferase, EC 2.1.2.11
   3-methyl-2-oxobutanoate + H2O + 5,10-Methylenetetrahydrofolate -> 2-Dehydropantoate + 5,6,7,8-Tetrahydrofolate  (cytosol)
   Genes: 1158522.3.659.peg

3. 2-dehydropantoate 2-reductase, EC 1.1.1.169
   2-Dehydropantoate + H+ + NADPH -> NADP+ + (R)-Pantoate  (cytosol)
   Genes: 1158522.3.507.peg or 1158522.3.660.peg

4. pantothenate synthase, EC 6.3.2.1
   beta-alanine + ATP + (R)-Pantoate -> AMP + H+ + (R)-Pantothenate + Diphosphate  (cytosol)
   Genes: 1158522.3.658.peg

5. Pantothenate Kinase, EC 2.7.1.33
   ATP + (R)-Pantothenate -> D-4-Phosphopantothenate + ADP + H+  (cytosol)
   Genes: 1158522.3.198_8.peg

6. Phosphopantothenate-Cysteine Ligase, EC 6.3.2.-, 6.3.2.5
   D-4-Phosphopantothenate + ATP + L-cysteine -> N-((R)-4-Phosphopantothenoyl)-L-cysteine + AMP + H+ + Diphosphate  (cytosol)
   Genes: UGS_RS13935

7. Phosphopantothenoylcysteine Decarboxylase, EC 4.1.1.36
   N-((R)-4-Phosphopantothenoyl)-L-cysteine + H+ -> CO2 + Pantetheine 4-phosphate  (cytosol)
   Genes: 1158522.3.1956.peg

8. Phosphopantetheine Adenylyltransferase (Ec 2.7.7.3)
   ATP + H+ + Pantetheine 4-phosphate -> Dephospho-CoA + Diphosphate  (cytosol)
   Genes: 1158522.3.1865_15.peg

9. Dephospho Coenzyme A Kinase, EC 2.7.1.24
   ATP + Dephospho-CoA -> ADP + CoA + H+  (cytosol)
   Genes: 1158522.3.2489_12.peg

10. ATP:Pantothenate 4-Phosphotransferase, EC 2.7.1.33
   ATP + pantetheine <-> ADP + H+ + Pantetheine 4-phosphate  (cytosol)
   Genes: 1158522.3.198_8.peg

11. (R)-4-Phosphopantothenate:L-Cysteine Ligase Ec:6.3.2.5
   D-4-Phosphopantothenate + CTP + L-cysteine -> N-((R)-4-Phosphopantothenoyl)-L-cysteine + CMP + H+ + Diphosphate  (cytosol)
   Genes: 1158522.3.1956.peg

Subsystem: CoA synthesis